One subsystem of Escherichia coli W3110 SEED model (ModelSEED/ProjectNotebooks), a genome-scale metabolic model of Escherichia coli str. K-12 substr. W3110: 3 reactions and 3 genes.

1. 2-(alpha-Hydroxyethyl)thiamine diphosphate:lipoamide, EC 1.2.4.1
   Lipoamide + 2-Hydroxyethyl-ThPP <=> TPP + S-Acetyldihydrolipoamide  (cytosol)
   Genes: peg.111

2. acetyl-CoA:enzyme N6-(dihydrolipoyl)lysine S-acetyltransferase, EC 2.3.1.12
   Acetyl-CoA + Dihydrolipoamide <=> CoA + S-Acetyldihydrolipoamide  (cytosol)
   Genes: peg.112

3. Acetyl phosphate phosphohydrolase, EC 3.6.1.7
   H2O + Acetylphosphate => Phosphate + Acetate + 2 H+  (cytosol)
   Genes: peg.934

Genes: peg.111, peg.112, peg.934

Subsystem: Pyruvate metabolism II: acetyl-CoA, acetogenesis from pyruvate